1395589.3 (emmamglass/PATHGENN): Chloroalkane and chloroalkene degradation
Organism: Leptospira interrogans serovar Linhai str. 56609
7 reactions and 13 genes.
The model file names no subsystems; reactions are grouped by the subsystem or pathway that their identifiers have in BiGG, VMH, KEGG or MetaCyc, so a group may be only a fragment of its pathway.
The model names genes by KEGG entries, such as mey:TM49_15590. These are probably homologs, not this organism's own genes.

- Ethyne + H2O + ATP + H+ + Reducedferredoxin <=> Ethylene + ADP + Phosphate + Oxidizedferredoxin in the cytosol. Reduced Ferredoxin:Acetylene Oxidoreductase (Atp-Hydrolysing) (EC 1.18.6.1), encoded by mey:TM49_15590 or metf:CFE53_03355 or ctyk:CTK_C15030 or ceu:A7L45_06245.
- 2-Chloroethanal + H2O + NAD <=> Chloroacetic acid + NADH + 2 H+ in the cytosol. Chloroacetaldehyde:NAD+ oxidoreductase (EC 1.2.1.-, 1.2.1.3), encoded by lic:LIC_12761 or sld:T261_0279.
- cis-1,3-Dichloropropene + H2O <=> H+ + Cl- + cis-3-Chloro-2-propene-1-ol in the cytosol. cis-1,3-Dichloropropene chlorohydrolase (EC 3.8.1.5), encoded by rhoz:GXP67_10580.
- Dutch liquid + H2O <=> 2-Chloroethanol + H+ + Cl- in the cytosol. 1,2-Dichloroethane halidohydrolase (EC 3.8.1.5), encoded by rhoz:GXP67_10580.
- trans-1,3-Dichloropropene + H2O <=> trans-3-Chloro-2-propene-1-ol + H+ + Cl- in the cytosol. trans-1,3-Dichloropropene chlorohydrolase (EC 3.8.1.5), encoded by rhoz:GXP67_10580.
- cis-3-Chloro-2-propene-1-ol + NAD <=> cis-3-Chloroallyl aldehyde + NADH + H+ in the cytosol. cis-3-Chloro-2-propene-1-ol:NAD+ oxidoreductase (EC 1.1.1.1), encoded by lil:LA_0325 or lic:LIC_11357 or tpe:Tpen_1516 or lil:LA_3354 or bxe:Bxe_C1266 or lic:LIC_11586.
- H2O + cis-3-Chloroallyl aldehyde => cis-3-Chloroacrylic acid + 3 H+ in the cytosol. rxn06890 (EC 1.2.1.3), encoded by lic:LIC_12761 or sld:T261_0279.